Fatty acid activation in Bacteroides sp. D2
Subsystem of Bacteroides sp. D2 (cgj-tang/MAMBO_MCMC_run), a genome-scale metabolic model of Bacteroides sp. D2. It holds 4 reactions and 5 genes.
The model file names no subsystems; reactions are grouped by the subsystem or pathway that their identifiers have in BiGG, VMH, KEGG or MetaCyc, so a group may be only a fragment of its pathway.

1. fatty-acid--CoA ligase (hexadecanoate) (FACOAL160), EC 6.2.1.3
   ATP + CoA + Hexadecanoate (n-C16:0) <-> AMP + Palmitoyl-CoA (n-C16:0CoA) + Diphosphate  (cytosol)
   Genes: 0000000.0.peg.2436 or 0000000.0.peg.2723 or 0000000.0.peg.328 or 0000000.0.peg.3909 or 0000000.0.peg.4499

2. fatty-acid--CoA ligase (hexadecenoate) (FACOAL161), EC 3.1.2.14
   ATP + CoA + Hexadecenoate (n-C16:1) <-> AMP + Hexadecenoyl-CoA (n-C16:1CoA) + Diphosphate  (cytosol)
   Genes: 0000000.0.peg.2436 or 0000000.0.peg.2723 or 0000000.0.peg.328 or 0000000.0.peg.3909 or 0000000.0.peg.4499

3. fatty-acid--CoA ligase (octadecanoate) (FACOAL180), EC 6.2.1.3
   ATP + CoA + octadecanoate (n-C18:0) <-> AMP + Diphosphate + Stearoyl-CoA (n-C18:0CoA)  (cytosol)
   Genes: 0000000.0.peg.2436 or 0000000.0.peg.2723 or 0000000.0.peg.328 or 0000000.0.peg.3909 or 0000000.0.peg.4499

4. fatty-acid--CoA ligase (octadecenoate) (FACOAL181), EC 6.2.1.3
   ATP + CoA + octadecenoate (n-C18:1) <-> AMP + Octadecenoyl-CoA (n-C18:1CoA) + Diphosphate  (cytosol)
   Genes: 0000000.0.peg.2436 or 0000000.0.peg.2723 or 0000000.0.peg.328 or 0000000.0.peg.3909 or 0000000.0.peg.4499